Cardiolipin Biosynthesis CL(i-14:0/a-15:0/a-25:0/i-16:0) (SMP0061256, PW062207)

Organism: Homo sapiens
Category: Disease

Description
Cardiolipin (CL) is an important component of the inner mitochondrial membrane where it constitutes about 20% of the total lipid composition. It is essential for the optimal function of numerous enzymes that are involved in mitochondrial energy metabolism. (Wikipedia) Cardiolipin biosynthesis occurs mainly in the mitochondria, but there also exists an alternative synthesis route for CDP-diacylglycerol that takes place in the endoplasmic reticulum. This second route may supplement this pathway. All membrane-localized enzymes are coloured dark green in the image. First, dihydroxyacetone phosphate (or glycerone phosphate) from glycolysis is used by the cytosolic enzyme glycerol-3-phosphate dehydrogenase [NAD(+)] to synthesize sn-glycerol 3-phosphate. Second, the mitochondrial outer membrane enzyme glycerol-3-phosphate acyltransferase esterifies an acyl-group to the sn-1 position of sn-glycerol 3-phosphate to form 1-acyl-sn-glycerol 3-phosphate (lysophosphatidic acid or LPA). Third, the enzyme 1-acyl-sn-glycerol-3-phosphate acyltransferase converts LPA into phosphatidic acid (PA or 1,2-diacyl-sn-glycerol 3-phosphate) by esterifying an acyl-group to the sn-2 position of the glycerol backbone. PA is then transferred to the inner mitochondrial membrane to continue cardiolipin synthesis. Fourth, magnesium-dependent phosphatidate cytidylyltransferase catalyzes the conversion of PA into CDP-diacylglycerol. Fifth, CDP-diacylglycerol--glycerol-3-phosphate 3-phosphatidyltransferase synthesizes phosphatidylglycerophosphate (PGP). Sixth, phosphatidylglycerophosphatase and protein-tyrosine phosphatase dephosphorylates PGP to form phosphatidylglycerol (PG). Last, cardiolipin synthase catalyzes the synthesis of cardiolipin by transferring a phosphatidyl group from a second CDP-diacylglycerol to PG. It requires a divalent metal cation cofactor. Newly synthesized cardiolipins undergo remodeling, a process carried out by the enzyme tafazzin. A mutated tafazzin gene disrupts this post-synthetic remodeling and causes Barth syndrome (BTHS), an X-linked human disease (PMID: 16973164). BTHS patients seem to lack acyl specificity and consequently, many potential cardiolipin species can exist (PMID: 16226238).

Reactions and transport
1. NADH + Dihydroxyacetone phosphate + Hydrogen Ion => NAD + Glycerol 3-phosphate; catalyst: Glycerol-3-phosphate dehydrogenase [NAD(+)], cytoplasmic (GPD1)
2. Isotetradecanoyl-CoA + Glycerol 3-phosphate => Coenzyme A + LPA(i-14:0/0:0); catalyst: Glycerol-3-phosphate acyltransferase 1, mitochondrial (GPAM)
3. LPA(i-14:0/0:0) + Anteisopentadecanoyl-CoA => Coenzyme A + PA(i-14:0/a-15:0); catalyst: 1-acyl-sn-glycerol-3-phosphate acyltransferase epsilon (AGPAT5)
4. Cytidine triphosphate + PA(i-14:0/a-15:0) => CDP-DG(i-14:0/a-15:0) + Pyrophosphate; catalyst: Phosphatidate cytidylyltransferase 2 (CDS2); EC 2.7.7.41
5. CDP-DG(i-14:0/a-15:0) + Glycerol 3-phosphate => Cytidine monophosphate + PGP(i-14:0/a-15:0); catalyst: CDP-diacylglycerol--glycerol-3-phosphate 3-phosphatidyltransferase, mitochondrial (PGS1); EC 2.7.8.5
6. Water + PGP(i-14:0/a-15:0) => PG(i-14:0/a-15:0) + Phosphate; catalyst: Phosphatidylglycerophosphatase and protein-tyrosine phosphatase 1 (PTPMT1)
7. CDP-DG(a-25:0/i-16:0) + PG(i-14:0/a-15:0) => Cytidine monophosphate + CL(i-14:0/a-15:0/a-25:0/i-16:0); catalyst: Cardiolipin synthase (CRLS1)

Linked pathways
Glycolysis via Dihydroxyacetone phosphate

Proteins
Phosphatidate cytidylyltransferase 2 (CDS2, O95674); Cardiolipin synthase (CRLS1, Q9UJA2); CDP-diacylglycerol--glycerol-3-phosphate 3-phosphatidyltransferase, mitochondrial (PGS1, Q32NB8); Glycerol-3-phosphate acyltransferase 1, mitochondrial (GPAM, Q9HCL2); Glycerol-3-phosphate dehydrogenase [NAD(+)], cytoplasmic (GPD1, P21695); Phosphatidylglycerophosphatase and protein-tyrosine phosphatase 1 (PTPMT1, Q8WUK0); 1-acyl-sn-glycerol-3-phosphate acyltransferase epsilon (AGPAT5, Q9NUQ2)

Metabolites
Anteisopentadecanoyl-CoA; CDP-DG(a-25:0/i-16:0); CDP-DG(i-14:0/a-15:0); CL(i-14:0/a-15:0/a-25:0/i-16:0); Coenzyme A; Cytidine monophosphate; Cytidine triphosphate; Dihydroxyacetone phosphate; Glycerol 3-phosphate; Hydrogen Ion; Isotetradecanoyl-CoA; LPA(i-14:0/0:0); NAD; NADH; PA(i-14:0/a-15:0); PG(i-14:0/a-15:0); PGP(i-14:0/a-15:0); Phosphate; Pyrophosphate; Water

References
PMID 16678169, PMID 21173190, PMID 22409430, PMID 18238778, PMID 16460752, PMID 24549054, PMID 7772607, PMID 14702039, PMID 17974005